380_genome (pavan-kumar-s/community_modelling): folate transformations I
Organism: an organism or community that the file does not name
11 reactions and 6 genes.

reaction | equation | compartment | EC | gene rule | PMID
rxn00907_c0: 5,10-methylenetetrahydrofolate:NADP+ oxidoreductase | NADP + 5-10-Methylenetetrahydrofolate ⇌ NADPH + 5-10-Methenyltetrahydrofolate | cytosol | 1.5.1.5 | NODE_4_207275_208105 | -
rxn01211_c0: 5,10-Methenyltetrahydrofolate 5-hydrolase(decyclizing) | H2O + 5-10-Methenyltetrahydrofolate ⇌ H+ + 10-Formyltetrahydrofolate | cytosol | 3.5.4.9 | NODE_4_207275_208105 | -
rxn00691_c0: 10-Formyltetrahydrofolate amidohydrolase | H2O + 10-Formyltetrahydrofolate → H+ + Formate + Tetrahydrofolate | cytosol | 3.5.1.10 | - | -
rxn00690_c0: Formate:tetrahydrofolate ligase (ADP-forming) | ATP + Formate + Tetrahydrofolate → Phosphate + ADP + 10-Formyltetrahydrofolate | cytosol | 6.3.4.3 | NODE_4_205590_207257 | -
rxn00692_c0: 5,10-Methylenetetrahydrofolate:glycine hydroxymethyltransferase | H2O + Glycine + 5-10-Methylenetetrahydrofolate ⇌ L-Serine + Tetrahydrofolate | cytosol | 2.1.2.1 | NODE_4_51890_53110 | -
rxn15964_c0: 5,10-methylenetetrahydromethanopterin:glycine hydroxymethyltransferase | L-Serine + H4MPT → H2O + Glycine + 5,10-Methylenetetrahydromethanopterin | cytosol | 2.1.2.1 | NODE_4_51890_53110 | - Closed in the default model.
rxn00910_c0: 5-methyltetrahydrofolate:NADP+ oxidoreductase | H+ + NADPH + 5-10-Methylenetetrahydrofolate → NADP + 5-Methyltetrahydrofolate | cytosol | 1.5.1.20, 1.1.1.171 | NODE_5_340108_339248 or NODE_7_329349_330209 | -
rxn00693_c0: 5-Methyltetrahydrofolate:L-homocysteine S-methyltransferase | Homocysteine + 5-Methyltetrahydrofolate → L-Methionine + Tetrahydrofolate | cytosol | 2.1.1.13 | NODE_7_330893_332509 | -
rxn01653_c0: 5-Formyltetrahydrofolate cyclo-ligase (ADP-forming) | ATP + 5-Formyltetrahydrofolate → Phosphate + ADP + 5-10-Methenyltetrahydrofolate | cytosol | 6.3.3.2 | - | -
rxn04954_c0: 5-methyltetrahydrofolate:NAD+ oxidoreductase | H+ + NADH + 5-10-Methylenetetrahydrofolate → NAD + 5-Methyltetrahydrofolate | cytosol | 1.5.1.20, 1.1.1.171 | NODE_5_340108_339248 or NODE_7_329349_330209 | -
rxn16206_c0: 5-methyltetrahydropteroyltri-L-glutamate:L-selenohomocysteine Se-methyltransferase | 5-Methyltetrahydropteroyltri-L-glutamate + Selenohomocysteine ⇌ Tetrahydropteroyltri-L-glutamate + Selenomethionine | cytosol | 2.1.1.13 | NODE_7_330893_332509 | -

Genes: NODE_4_205590_207257, NODE_4_51890_53110, NODE_7_330893_332509, NODE_4_207275_208105, NODE_5_340108_339248, NODE_7_329349_330209